De Novo Triacylglycerol Biosynthesis TG(18:3(6Z,9Z,12Z)/20:1(11Z)/18:4(6Z,9Z,12Z,15Z)) (SMP0024551, PW025426)

Organism: Homo sapiens
Category: Metabolite Pathway / Metabolic

Description
A triglyceride (TG, triacylglycerol, TAG, or triacylglyceride) is an ester derived from glycerol and three fatty acids. Triglycerides are the main constituents of body fat in humans and other animals, as well as vegetable fat. They are also present in the blood to enable the bidirectional transference of adipose fat and blood glucose from the liver, and are a major component of human skin oils. (Wikipedia) De novo biosynthesis of triglycerides is also known as the phosphatidic acid pathway, and it is mainly associated with the liver and adipose tissue. All membrane-localized enzymes are coloured dark green in the image. First, dihydroxyacetone phosphate (or glycerone phosphate) from glycolysis is used by the cytosolic enzyme glycerol-3-phosphate dehydrogenase [NAD(+)] to synthesize sn-glycerol 3-phosphate. Second, the mitochondrial outer membrane enzyme glycerol-3-phosphate acyltransferase esterifies an acyl-group to the sn-1 position of sn-glycerol 3-phosphate to form 1-acyl-sn-glycerol 3-phosphate (lysophosphatidic acid or LPA). The next three steps are localized to the endoplasmic reticulum membrane. The enzyme 1-acyl-sn-glycerol-3-phosphate acyltransferase converts LPA into phosphatidic acid (1,2-diacyl-sn-glycerol 3-phosphate) by esterifying an acyl-group to the sn-2 position of the glycerol backbone. Next, magnesium-dependent phosphatidate phosphatase catalyzes the conversion of phosphatidic acid into diacylglycerol. Last, the enzyme diacylglycerol O-acyltransferase synthesizes triacylglycerol from diacylglycerol and a fatty acyl-CoA.

Reactions and transport
1. NADH + Dihydroxyacetone phosphate + Hydrogen Ion => NAD + Glycerol 3-phosphate; catalyst: Glycerol-3-phosphate dehydrogenase [NAD(+)], cytoplasmic (GPD1)
2. gamma-Linolenoyl-CoA + Glycerol 3-phosphate => Coenzyme A + LPA(18:3(6Z,9Z,12Z)/0:0); catalyst: Glycerol-3-phosphate acyltransferase 1, mitochondrial (GPAM)
3. Gondoyl-CoA + LPA(18:3(6Z,9Z,12Z)/0:0) => Coenzyme A + PA(18:3(6Z,9Z,12Z)/20:1(11Z)); catalyst: 1-acyl-sn-glycerol-3-phosphate acyltransferase alpha (AGPAT1)
4. Water + PA(18:3(6Z,9Z,12Z)/20:1(11Z)) => DG(18:3(6Z,9Z,12Z)/20:1(11Z)/0:0) + Phosphate; catalyst: Phosphatidate phosphatase LPIN1 (LPIN1)
5. DG(18:3(6Z,9Z,12Z)/20:1(11Z)/0:0) + Stearidonoyl-CoA => Coenzyme A + TG(18:3(6Z,9Z,12Z)/20:1(11Z)/18:4(6Z,9Z,12Z,15Z)); catalyst: Diacylglycerol O-acyltransferase 1 (DGAT1)

Linked pathways
Glycolysis via Dihydroxyacetone phosphate

Proteins
Glycerol-3-phosphate acyltransferase 1, mitochondrial (GPAM, Q9HCL2); Glycerol-3-phosphate dehydrogenase [NAD(+)], cytoplasmic (GPD1, P21695); 1-acyl-sn-glycerol-3-phosphate acyltransferase alpha (AGPAT1, Q99943); Diacylglycerol O-acyltransferase 1 (DGAT1, O75907); Phosphatidate phosphatase LPIN1 (LPIN1, Q14693)

Metabolites
Coenzyme A; DG(18:3(6Z,9Z,12Z)/20:1(11Z)/0:0); Dihydroxyacetone phosphate; Glycerol 3-phosphate; Gondoyl-CoA; Hydrogen Ion; LPA(18:3(6Z,9Z,12Z)/0:0); NAD; NADH; PA(18:3(6Z,9Z,12Z)/20:1(11Z)); Phosphate; Stearidonoyl-CoA; TG(18:3(6Z,9Z,12Z)/20:1(11Z)/18:4(6Z,9Z,12Z,15Z)); Water; gamma-Linolenoyl-CoA

References
PMID 18238778, PMID 21873652, PMID 16214399, PMID 8944226, PMID 24549054, PMID 7772607, PMID 14702039, PMID 17974005